# Biosynthesis of cofactors - Brucella abortus bv. 1 9-941 (part 1 of 2)
KEGG pathway bmb01240
Organism: Brucella abortus bv. 1 9-941 (Prokaryotes > Bacteria > Alphaproteobacteria > Brucella)
Genes are placed on KEGG's reference pathway by orthology. The organism may not use every step.
Class: Pathway map

Tetrahydrofolate biosynthesis, GTP => THF (module M00126, complete in this genome)
(1) GTP => Formamidopyrimidine nucleoside triphosphate. GTP + H2O <=> Formamidopyrimidine nucleoside triphosphate (R00428, EC 3.5.4.16). Catalysed by GTP cyclohydrolase IA: folE (BruAb1_1080).
(2) Formamidopyrimidine nucleoside triphosphate => 2,5-Diaminopyrimidine nucleoside triphosphate. Formamidopyrimidine nucleoside triphosphate + H2O <=> 2,5-Diaminopyrimidine nucleoside triphosphate + Formate (R05046, EC 3.5.4.16). Catalysed by GTP cyclohydrolase IA: folE.
(3) 2,5-Diaminopyrimidine nucleoside triphosphate <=> 2,5-Diamino-6-(5'-triphosphoryl-3',4'-trihydroxy-2'-oxopentyl)-amino-4-oxopyrimidine (R05048, EC 3.5.4.16). Catalysed by GTP cyclohydrolase IA: folE.
(4) 2,5-Diamino-6-(5'-triphosphoryl-3',4'-trihydroxy-2'-oxopentyl)-amino-4-oxopyrimidine => 7,8-Dihydroneopterin 3'-triphosphate. 7,8-Dihydroneopterin 3'-triphosphate + H2O <=> 2,5-Diamino-6-(5'-triphosphoryl-3',4'-trihydroxy-2'-oxopentyl)-amino-4-oxopyrimidine (R04639, EC 3.5.4.16). Catalysed by GTP cyclohydrolase IA: folE.
(5) 7,8-Dihydroneopterin 3'-triphosphate => Dihydroneopterin phosphate. Reaction R04638. No gene is listed for this step.
(6) Dihydroneopterin phosphate => 7,8-Dihydroneopterin. Reaction R04621. No gene is listed for this step.
- Alternative to steps 5-6: 7,8-Dihydroneopterin 3'-triphosphate => 7,8-Dihydroneopterin. 7,8-Dihydroneopterin 3'-triphosphate + 3 H2O <=> 7,8-Dihydroneopterin + 3 Orthophosphate (R04620, EC 3.1.3.1). Catalysed by alkaline phosphatase: phoA (BruAb1_1205).
(7) 7,8-Dihydroneopterin => 6-(Hydroxymethyl)-7,8-dihydropterin. 7,8-Dihydroneopterin <=> Glycolaldehyde + 6-(Hydroxymethyl)-7,8-dihydropterin (R03504, EC 4.1.2.25). Catalysed by 7,8-dihydroneopterin aldolase/epimerase/oxygenase: folB (BruAb1_1035).
(8) 6-(Hydroxymethyl)-7,8-dihydropterin => 6-Hydroxymethyl-7,8-dihydropterin diphosphate. ATP + 6-(Hydroxymethyl)-7,8-dihydropterin <=> AMP + 6-Hydroxymethyl-7,8-dihydropterin diphosphate (R03503, EC 2.7.6.3). Catalysed by 2-amino-4-hydroxy-6-hydroxymethyldihydropteridine diphosphokinase: folK (BruAb1_1036).
(9) From the product of step 7: 6-(Hydroxymethyl)-7,8-dihydropterin => Dihydropteroate. 6-(Hydroxymethyl)-7,8-dihydropterin + 4-Aminobenzoate <=> Dihydropteroate + H2O (R03066, EC 2.5.1.15). Catalysed by dihydropteroate synthase: folP (BruAb1_1034).
(10) From the product of step 8: 6-Hydroxymethyl-7,8-dihydropterin diphosphate => Dihydropteroate. 6-Hydroxymethyl-7,8-dihydropterin diphosphate + 4-Aminobenzoate <=> Diphosphate + Dihydropteroate (R03067, EC 2.5.1.15). Catalysed by dihydropteroate synthase: folP.
(11) Dihydropteroate => Dihydrofolate. ATP + Dihydropteroate + L-Glutamate <=> ADP + Orthophosphate + Dihydrofolate (R02237, EC 6.3.2.12, 6.3.2.17). Catalysed by dihydrofolate synthase / folylpolyglutamate synthase: folC (BruAb1_2081).
(12) Dihydrofolate <=> Tetrahydrofolate. Tetrahydrofolate + NAD+ <=> Dihydrofolate + NADH + H+ (R00936, EC 1.5.1.3). Catalysed by dihydrofolate reductase: folA (BruAb1_1393). Alternatively: Tetrahydrofolate + NADP+ <=> Dihydrofolate + NADPH + H+ (R00939, EC 1.5.1.3). Catalysed by dihydrofolate reductase: folA.

Pyrimidine ribonucleotide biosynthesis, UMP => UDP/UTP,CDP/CTP (module M00052, complete in this genome)
(1) UMP <=> UDP. ATP + UMP <=> ADP + UDP (R00158, EC 2.7.4.22). Catalysed by uridylate kinase: pyrH (BruAb1_1166).
(2) UDP <=> UTP. ATP + UDP <=> ADP + UTP (R00156, EC 2.7.4.6). Catalysed by nucleoside-diphosphate kinase: ndk (BruAb1_0713).
(3) UTP => CTP. ATP + UTP + Ammonia <=> ADP + Orthophosphate + CTP (R00571, EC 6.3.4.2). Catalysed by CTP synthase: pyrG (BruAb1_1140). Alternatively: ATP + UTP + L-Glutamine + H2O <=> ADP + Orthophosphate + CTP + L-Glutamate (R00573, EC 6.3.4.2). Catalysed by CTP synthase: pyrG.
(4) CTP <=> CDP. ATP + CDP <=> ADP + CTP (R00570, EC 2.7.4.6). Catalysed by nucleoside-diphosphate kinase: ndk.

Coenzyme A biosynthesis, pantothenate => CoA (module M00120, complete in this genome)
(1) Pantothenate => D-4'-Phosphopantothenate. ATP + Pantothenate <=> ADP + D-4'-Phosphopantothenate (R03018, EC 2.7.1.33). Catalysed by type I pantothenate kinase: coaA (BruAb1_2062).
(2) D-4'-Phosphopantothenate => (R)-4'-Phosphopantothenoyl-L-cysteine. CTP + D-4'-Phosphopantothenate + L-Cysteine <=> CMP + Diphosphate + (R)-4'-Phosphopantothenoyl-L-cysteine (R04231, EC 6.3.2.5). Catalysed by phosphopantothenoylcysteine decarboxylase / phosphopantothenate---cysteine ligase: coaBC (BruAb2_1004).
(3) (R)-4'-Phosphopantothenoyl-L-cysteine => Pantetheine 4'-phosphate. (R)-4'-Phosphopantothenoyl-L-cysteine <=> Pantetheine 4'-phosphate + CO2 (R03269, EC 4.1.1.36). Catalysed by phosphopantothenoylcysteine decarboxylase / phosphopantothenate---cysteine ligase: coaBC.
(4) Pantetheine 4'-phosphate => Dephospho-CoA. ATP + Pantetheine 4'-phosphate <=> Diphosphate + Dephospho-CoA (R03035, EC 2.7.7.3). Catalysed by pantetheine-phosphate adenylyltransferase: coaD (BruAb1_1101).
(5) Dephospho-CoA => CoA. ATP + Dephospho-CoA <=> ADP + CoA (R00130, EC 2.7.1.24). Catalysed by dephospho-CoA kinase: BruAb1_2045.

Biotin biosynthesis, pimeloyl-ACP/CoA => biotin (module M00123, complete in this genome)
(1) Pimeloyl-[acyl-carrier protein] => 8-Amino-7-oxononanoate. Pimeloyl-[acyl-carrier protein] + L-Alanine <=> 8-Amino-7-oxononanoate + Acyl-carrier protein + CO2 (R10124, EC 2.3.1.47). Catalysed by 8-amino-7-oxononanoate synthase: bioF (BruAb2_0731).
(2) New starting compound: Pimeloyl-CoA => 8-Amino-7-oxononanoate. Pimeloyl-CoA + L-Alanine <=> 8-Amino-7-oxononanoate + CoA + CO2 (R03210, EC 2.3.1.47). Catalysed by 8-amino-7-oxononanoate synthase: bioF.
(3) 8-Amino-7-oxononanoate => 7,8-Diaminononanoate. S-Adenosyl-L-methionine + 8-Amino-7-oxononanoate <=> S-Adenosyl-4-methylthio-2-oxobutanoate + 7,8-Diaminononanoate (R03231, EC 2.6.1.62). Catalysed by adenosylmethionine---8-amino-7-oxononanoate aminotransferase: bioA (BruAb2_0733).
(4) 7,8-Diaminononanoate => Dethiobiotin. ATP + 7,8-Diaminononanoate + CO2 <=> ADP + Orthophosphate + Dethiobiotin (R03182, EC 6.3.3.3). Catalysed by dethiobiotin synthetase: bioD (BruAb2_0732).
(5) Dethiobiotin => Biotin. Dethiobiotin + Sulfur donor + 2 S-Adenosyl-L-methionine + 2 e- + 2 H+ <=> Biotin + 2 L-Methionine + 2 5'-Deoxyadenosine (R01078, EC 2.8.1.6). Catalysed by biotin synthase: bioB (BruAb2_0730).

Molybdenum cofactor biosynthesis, GTP => molybdenum cofactor (module M00880, complete in this genome)
(1) GTP => (8S)-3',8-Cyclo-7,8-dihydroguanosine 5'-triphosphate. GTP + S-Adenosyl-L-methionine + Reduced acceptor <=> (8S)-3',8-Cyclo-7,8-dihydroguanosine 5'-triphosphate + 5'-Deoxyadenosine + L-Methionine + Acceptor (R09394, EC 4.1.99.22). Catalysed by GTP 3',8-cyclase: moaA (BruAb1_0964).
(2) (8S)-3',8-Cyclo-7,8-dihydroguanosine 5'-triphosphate => Precursor Z. (8S)-3',8-Cyclo-7,8-dihydroguanosine 5'-triphosphate + H2O <=> Precursor Z + Diphosphate (R11372, EC 4.6.1.17). Catalysed by cyclic pyranopterin monophosphate synthase: moaC (BruAb1_1148).
(3) Precursor Z => Molybdopterin. Precursor Z + 2 Thiocarboxy-[sulfur-carrier protein] <=> Molybdopterin + 2 Sulfur-carrier protein (R09395, EC 2.8.1.12). Catalysed by molybdopterin synthase catalytic subunit: moaE (BruAb1_0715).
(4) Molybdopterin => Adenylated molybdopterin. ATP + Molybdopterin <=> Diphosphate + Adenylated molybdopterin (R09726, EC 2.7.7.75). Catalysed by molybdopterin adenylyltransferase: BruAb2_0726.
(5) Adenylated molybdopterin => Molybdoenzyme molybdenum cofactor. Adenylated molybdopterin + Molybdate <=> Molybdoenzyme molybdenum cofactor + AMP + H2O (R09735, EC 2.10.1.1). Catalysed by molybdopterin molybdotransferase: moeA (BruAb1_1149).

Adenine ribonucleotide biosynthesis, IMP => ADP,ATP (module M00049, complete in this genome)
(1) IMP => N6-(1,2-Dicarboxyethyl)-AMP. GTP + IMP + L-Aspartate <=> GDP + Orthophosphate + N6-(1,2-Dicarboxyethyl)-AMP (R01135, EC 6.3.4.4). Catalysed by adenylosuccinate synthase: purA (BruAb1_1668).
(2) N6-(1,2-Dicarboxyethyl)-AMP => AMP. N6-(1,2-Dicarboxyethyl)-AMP <=> Fumarate + AMP (R01083, EC 4.3.2.2). Catalysed by adenylosuccinate lyase: purB (BruAb1_0861).
(3) AMP => ADP. ATP + AMP <=> 2 ADP (R00127, EC 2.7.4.3). Catalysed by adenylate kinase: BruAb1_0741, adk (BruAb1_1217).
(4) ADP => ATP. ATP + NDP <=> ADP + Nucleoside triphosphate (R00331, EC 2.7.4.6). Catalysed by nucleoside-diphosphate kinase: ndk.

Lipoic acid biosynthesis, plants and bacteria, octanoyl-ACP => dihydrolipoyl-E2/H (module M00881, complete in this genome)
(1) Octanoyl-[acp] => [Lipoyl-carrier protein E2]-N6-octanoyl-L-lysine. Octanoyl-[acp] + Lipoyl-carrier protein E2 <=> [Lipoyl-carrier protein E2]-N6-octanoyl-L-lysine + Acyl-carrier protein (R12427, EC 2.3.1.181). Catalysed by lipoyl(octanoyl) transferase: lipB (BruAb2_0635).
(2) [Lipoyl-carrier protein E2]-N6-octanoyl-L-lysine => Enzyme N6-(dihydrolipoyl)lysine. [Lipoyl-carrier protein E2]-N6-octanoyl-L-lysine + [Fe-S] cluster scaffold protein carrying a [4Fe-4S]2+ cluster + 2 S-Adenosyl-L-methionine + 2 Reduced [2Fe-2S] ferredoxin + 8 H+ <=> Enzyme N6-(dihydrolipoyl)lysine + [Fe-S] cluster scaffold protein + 2 Hydrogen sulfide + 4 Fe2+ + 2 L-Methionine + 2 5'-Deoxyadenosine + 2 Oxidized [2Fe-2S] ferredoxin (R12423, EC 2.8.1.8). Catalysed by lipoyl synthase: lipA (BruAb1_1130).
(3) From the substrate of step 1: Octanoyl-[acp] => [Glycine cleavage system H]-N6-octanoyl-L-lysine. Octanoyl-[acp] + Glycine cleavage system H <=> [Glycine cleavage system H]-N6-octanoyl-L-lysine + Acyl-carrier protein (R12428, EC 2.3.1.181). Catalysed by lipoyl(octanoyl) transferase: lipB.
(4) [Glycine cleavage system H]-N6-octanoyl-L-lysine => Dihydrolipoylprotein. [Glycine cleavage system H]-N6-octanoyl-L-lysine + [Fe-S] cluster scaffold protein carrying a [4Fe-4S]2+ cluster + 2 S-Adenosyl-L-methionine + 2 Reduced [2Fe-2S] ferredoxin + 8 H+ <=> Dihydrolipoylprotein + [Fe-S] cluster scaffold protein + 2 Hydrogen sulfide + 4 Fe2+ + 2 L-Methionine + 2 5'-Deoxyadenosine + 2 Oxidized [2Fe-2S] ferredoxin (R12424, EC 2.8.1.8). Catalysed by lipoyl synthase: lipA.

Glutathione biosynthesis, glutamate => glutathione (module M00118, complete in this genome)
(1) L-Glutamate => gamma-L-Glutamyl-L-cysteine. ATP + L-Glutamate + L-Cysteine <=> ADP + Orthophosphate + gamma-L-Glutamyl-L-cysteine (R00894, EC 6.3.2.2). Catalysed by glutamate---cysteine ligase: BruAb2_0469.
(2) gamma-L-Glutamyl-L-cysteine => Glutathione. ATP + gamma-L-Glutamyl-L-cysteine + Glycine <=> ADP + Orthophosphate + Glutathione (R00497, EC 6.3.2.3). Catalysed by glutathione synthase: gshB (BruAb1_2106).

Cobalamin biosynthesis, anaerobic, uroporphyrinogen III => sirohydrochlorin => cobyrinate a,c-diamide (module M00924, partly present)
(1) Uroporphyrinogen III => Precorrin 2. 2 S-Adenosyl-L-methionine + Uroporphyrinogen III <=> 2 S-Adenosyl-L-homocysteine + Precorrin 2 (R03194, EC 2.1.1.107). Catalysed by uroporphyrin-III C-methyltransferase / precorrin-2 dehydrogenase / sirohydrochlorin ferrochelatase: cysG (BruAb1_0175); uroporphyrin-III C-methyltransferase: cobA (BruAb1_1298).
(2) Precorrin 2 => Sirohydrochlorin. Precorrin 2 + NAD+ <=> Sirohydrochlorin + NADH + H+ (R03947, EC 1.3.1.76). Catalysed by uroporphyrin-III C-methyltransferase / precorrin-2 dehydrogenase / sirohydrochlorin ferrochelatase: cysG.
(3) Sirohydrochlorin => Cobalt-sirohydrochlorin. Reaction R05807. No gene is listed for this step.
(4) Cobalt-sirohydrochlorin => Cobalt-factor III. Cobalt-sirohydrochlorin + S-Adenosyl-L-methionine <=> Cobalt-factor III + S-Adenosyl-L-homocysteine (R05808, EC 2.1.1.151). Catalysed by precorrin-2/cobalt-factor-2 C20-methyltransferase: cobI (BruAb1_1289).
(5) Cobalt-factor III => Cobalt-precorrin 4. S-Adenosyl-L-methionine + Cobalt-factor III + Reduced acceptor <=> S-Adenosyl-L-homocysteine + Cobalt-precorrin 4 + Acceptor (R11580, EC 2.1.1.272). Catalysed by precorrin-3B C17-methyltransferase / cobalt-factor III methyltransferase: BruAb1_1302; cobalt-precorrin 5A hydrolase / cobalt-factor III methyltransferase / precorrin-3B C17-methyltransferase: BruAb1_1290.
(6) Cobalt-precorrin 4 => Cobalt-precorrin 5A. Cobalt-precorrin 4 + S-Adenosyl-L-methionine <=> Cobalt-precorrin 5A + S-Adenosyl-L-homocysteine (R05810, EC 2.1.1.271). Catalysed by precorrin-4/cobalt-precorrin-4 C11-methyltransferase: cobM (BruAb1_1301).
(7) Cobalt-precorrin 5A => Cobalt-precorrin 5B. Cobalt-precorrin 5A + H2O <=> Cobalt-precorrin 5B + Acetaldehyde (R07772, EC 3.7.1.12). Catalysed by cobalt-precorrin 5A hydrolase / cobalt-factor III methyltransferase / precorrin-3B C17-methyltransferase: BruAb1_1290.
(8) Cobalt-precorrin 5B => Cobalt-precorrin 6. Cobalt-precorrin 5B + S-Adenosyl-L-methionine <=> Cobalt-precorrin 6 + S-Adenosyl-L-homocysteine (R07773, EC 2.1.1.195). Catalysed by cobalt-precorrin-5B (C1)-methyltransferase: cbiD (BruAb1_1299).
(9) Cobalt-precorrin 6 => Cobalt-dihydro-precorrin 6. Cobalt-precorrin 6 + NADH + H+ <=> Cobalt-dihydro-precorrin 6 + NAD+ (R05812, EC 1.3.1.106). Catalysed by precorrin-6A/cobalt-precorrin-6A reductase: cobK (BruAb1_1300).
(10) Cobalt-dihydro-precorrin 6 => Cobalt-precorrin 7. Cobalt-dihydro-precorrin 6 + S-Adenosyl-L-methionine <=> Cobalt-precorrin 7 + S-Adenosyl-L-homocysteine + CO2 (R07774, EC 2.1.1.196). Catalysed by precorrin-6B C5,15-methyltransferase / cobalt-precorrin-6B C5,C15-methyltransferase: cobL (BruAb1_1286).
(11) Cobalt-precorrin 7 => Cobalt-precorrin 8. Cobalt-precorrin 7 + S-Adenosyl-L-methionine <=> Cobalt-precorrin 8 + S-Adenosyl-L-homocysteine (R07775, EC 2.1.1.289). Catalysed by precorrin-6B C5,15-methyltransferase / cobalt-precorrin-6B C5,C15-methyltransferase: cobL.
(12) Cobalt-precorrin 8 <=> Cobyrinate (R05814, EC 5.4.99.60). Catalysed by precorrin-8X/cobalt-precorrin-8 methylmutase: cobH (BruAb1_1288).
(13) Cobyrinate => Cob(II)yrinate a,c diamide. Cobyrinate + 2 L-Glutamine + 2 ATP + 2 H2O <=> Cob(II)yrinate a,c diamide + 2 L-Glutamate + 2 ADP + 2 Orthophosphate (R05815, EC 6.3.5.11). Catalysed by cobyrinic acid a,c-diamide synthase: cobB (BruAb1_1297).

Heme biosynthesis, plants and bacteria, glutamate => heme (module M00121, partly present)
(1) L-Glutamate => L-Glutamyl-tRNA(Glu). tRNA(Glu) + L-Glutamate + ATP <=> L-Glutamyl-tRNA(Glu) + Diphosphate + AMP (R05578, EC 6.1.1.17). Catalysed by glutamyl-tRNA synthetase: gltX-1 (BruAb1_1021), gltX-2 (BruAb1_1153).
(2) L-Glutamyl-tRNA(Glu) => (S)-4-Amino-5-oxopentanoate. Reaction R04109. No gene is listed for this step.
(3) (S)-4-Amino-5-oxopentanoate => 5-Aminolevulinate. 5-Aminolevulinate <=> (S)-4-Amino-5-oxopentanoate (R02272, EC 5.4.3.8). Catalysed by glutamate-1-semialdehyde 2,1-aminomutase: BruAb2_1047.
(4) 5-Aminolevulinate => Porphobilinogen. 2 5-Aminolevulinate <=> Porphobilinogen + 2 H2O (R00036, EC 4.2.1.24). Catalysed by porphobilinogen synthase: hemB (BruAb1_0774).
(5) Porphobilinogen => Hydroxymethylbilane. 4 Porphobilinogen + H2O <=> Hydroxymethylbilane + 4 Ammonia (R00084, EC 2.5.1.61). Catalysed by hydroxymethylbilane synthase: hemC (BruAb1_1864).
(6) Hydroxymethylbilane => Uroporphyrinogen III. Hydroxymethylbilane <=> Uroporphyrinogen III + H2O (R03165, EC 4.2.1.75). Catalysed by uroporphyrinogen-III synthase: hemD (BruAb1_1863).
(7) Uroporphyrinogen III => Coproporphyrinogen III. Uroporphyrinogen III <=> Coproporphyrinogen III + 4 CO2 (R03197, EC 4.1.1.37). Catalysed by uroporphyrinogen decarboxylase: hemE (BruAb1_2041).
(8) Coproporphyrinogen III => Protoporphyrinogen IX. Coproporphyrinogen III + Oxygen <=> Protoporphyrinogen IX + 2 CO2 + 2 H2O (R03220, EC 1.3.3.3). Catalysed by coproporphyrinogen III oxidase: hemF (BruAb1_1539). Alternatively: Coproporphyrinogen III + 2 S-Adenosyl-L-methionine <=> Protoporphyrinogen IX + 2 CO2 + 2 L-Methionine + 2 5'-Deoxyadenosine (R06895, EC 1.3.98.3). Catalysed by oxygen-independent coproporphyrinogen III oxidase: hemN-1 (BruAb1_0672), hemN-2 (BruAb2_1135).
(9) Protoporphyrinogen IX => Protoporphyrin. Protoporphyrinogen IX + 3 Acceptor <=> Protoporphyrin + 3 Reduced acceptor (R12605, EC 1.3.99.-). Catalysed by protoporphyrinogen IX oxidase: BruAb1_2040.
(10) Protoporphyrin => Heme. Protoporphyrin + Fe2+ <=> Heme + 2 H+ (R00310, EC 4.98.1.1). Catalysed by protoporphyrin/coproporphyrin ferrochelatase: hemH (BruAb2_0076).

Cobalamin biosynthesis, aerobic, uroporphyrinogen III => precorrin 2 => cobyrinate a,c-diamide (module M00925, partly present)
(1) Uroporphyrinogen III => Precorrin 2. Reaction R03194 (cysG, cobA), as in step 1 of module M00924.
(2) Precorrin 2 => Precorrin 3A. S-Adenosyl-L-methionine + Precorrin 2 <=> S-Adenosyl-L-homocysteine + Precorrin 3A + H+ (R03948, EC 2.1.1.130). Catalysed by precorrin-2/cobalt-factor-2 C20-methyltransferase: cobI.
(3) Precorrin 3A => Precorrin 3B. Precorrin 3A + Oxygen + NADH + H+ <=> Precorrin 3B + NAD+ + H2O (R05217, EC 1.14.13.83). Catalysed by precorrin-3B synthase: BruAb1_1287.
(4) Precorrin 3B => Precorrin 4. S-Adenosyl-L-methionine + Precorrin 3B <=> S-Adenosyl-L-homocysteine + Precorrin 4 (R05180, EC 2.1.1.131). Catalysed by precorrin-3B C17-methyltransferase / cobalt-factor III methyltransferase: BruAb1_1302; cobalt-precorrin 5A hydrolase / cobalt-factor III methyltransferase / precorrin-3B C17-methyltransferase: BruAb1_1290.
(5) Precorrin 4 => Precorrin 5. S-Adenosyl-L-methionine + Precorrin 4 <=> S-Adenosyl-L-homocysteine + Precorrin 5 (R05181, EC 2.1.1.133). Catalysed by precorrin-4/cobalt-precorrin-4 C11-methyltransferase: cobM.
(6) Precorrin 5 => Precorrin 6X. Reaction R05219. No gene is listed for this step.
(7) Precorrin 6X => Precorrin 6Y. Precorrin 6Y + NADP+ <=> Precorrin 6X + NADPH + H+ (R05150, EC 1.3.1.54). Catalysed by precorrin-6A/cobalt-precorrin-6A reductase: cobK.
(8) Precorrin 6Y => Precorrin 8X. 2 S-Adenosyl-L-methionine + Precorrin 6Y <=> 2 S-Adenosyl-L-homocysteine + Precorrin 8X + CO2 (R05149, EC 2.1.1.132). Catalysed by precorrin-6B C5,15-methyltransferase / cobalt-precorrin-6B C5,C15-methyltransferase: cobL.
(9) Precorrin 8X <=> Hydrogenobyrinate (R05177, EC 5.4.99.61). Catalysed by precorrin-8X/cobalt-precorrin-8 methylmutase: cobH.
(10) Hydrogenobyrinate => Hydrogenobyrinate a,c diamide. Hydrogenobyrinate + 2 L-Glutamine + 2 ATP + 2 H2O <=> Hydrogenobyrinate a,c diamide + 2 Orthophosphate + 2 L-Glutamate + 2 ADP (R05224, EC 6.3.5.9). Catalysed by cobyrinic acid a,c-diamide synthase: cobB.
(11) Hydrogenobyrinate a,c diamide => Cob(II)yrinate a,c diamide. Hydrogenobyrinate a,c diamide + Cobalt ion + ATP + H2O <=> Cob(II)yrinate a,c diamide + Orthophosphate + ADP + H+ (R05227, EC 6.6.1.2). Catalysed by cobaltochelatase CobN: cobN (BruAb1_1307); cobaltochelatase CobS: BruAb1_1997; cobaltochelatase CobT: BruAb1_1996.

Cobalamin biosynthesis, cobyrinate a,c-diamide => cobalamin (module M00122, partly present)
(1) Cob(II)yrinate a,c diamide => Adenosyl cobyrinate a,c diamide. 2 ATP + 2 Cob(II)yrinate a,c diamide + [Reduced NADPH---hemoprotein reductase] <=> 2 Triphosphate + 2 Adenosyl cobyrinate a,c diamide + [Oxidized NADPH---hemoprotein reductase] (R12184, EC 2.5.1.17). Catalysed by cob(I)alamin adenosyltransferase: BruAb1_1951; cob(I)alamin adenosyltransferase: cobO (BruAb1_1306).
(2) Adenosyl cobyrinate a,c diamide => Adenosyl cobyrinate hexaamide. Adenosyl cobyrinate a,c diamide + 4 L-Glutamine + 4 ATP + 4 H2O <=> Adenosyl cobyrinate hexaamide + 4 L-Glutamate + 4 Orthophosphate + 4 ADP (R05225, EC 6.3.5.10). Catalysed by adenosylcobyric acid synthase: cobQ (BruAb1_1312).
(3) Adenosyl cobyrinate hexaamide => Adenosyl cobinamide. ATP + Adenosyl cobyrinate hexaamide + (R)-1-Aminopropan-2-ol <=> ADP + Orthophosphate + Adenosyl cobinamide (R07302, EC 6.3.1.10). Catalysed by cobalamin biosynthesis protein CobC: cobC (BruAb1_1296); adenosylcobinamide-phosphate synthase: cobD (BruAb1_1295).
(4) Adenosyl cobinamide => Adenosyl cobinamide phosphate. Adenosyl cobinamide + ATP <=> Adenosyl cobinamide phosphate + ADP (R05221, EC 2.7.1.156). Catalysed by adenosylcobinamide kinase / adenosylcobinamide-phosphate guanylyltransferase: cobU (BruAb1_1309). Alternatively: Adenosyl cobinamide + GTP <=> Adenosyl cobinamide phosphate + GDP (R06558, EC 2.7.1.156). Catalysed by adenosylcobinamide kinase / adenosylcobinamide-phosphate guanylyltransferase: cobU.
- Alternative to steps 3-4: Adenosyl cobyrinate hexaamide => Adenosyl cobinamide phosphate. Adenosyl cobyrinate hexaamide + D-1-Aminopropan-2-ol O-phosphate + ATP <=> Adenosyl cobinamide phosphate + ADP + Orthophosphate (R06529, EC 6.3.1.10). Catalysed by cobalamin biosynthesis protein CobC: cobC; adenosylcobinamide-phosphate synthase: cobD.
(5) Adenosyl cobinamide phosphate => Adenosine-GDP-cobinamide. Adenosyl cobinamide phosphate + GTP <=> Adenosine-GDP-cobinamide + Diphosphate (R05222, EC 2.7.7.62). Catalysed by adenosylcobinamide kinase / adenosylcobinamide-phosphate guanylyltransferase: cobU.
(6) New starting compound: Dimethylbenzimidazole => N1-(5-Phospho-alpha-D-ribosyl)-5,6-dimethylbenzimidazole. Nicotinate D-ribonucleotide + Dimethylbenzimidazole <=> Nicotinate + N1-(5-Phospho-alpha-D-ribosyl)-5,6-dimethylbenzimidazole + H+ (R04148, EC 2.4.2.21). Catalysed by nicotinate-nucleotide--dimethylbenzimidazole phosphoribosyltransferase: cobT (BruAb1_0879).
(7) N1-(5-Phospho-alpha-D-ribosyl)-5,6-dimethylbenzimidazole => alpha-Ribazole. Reaction R04594. No gene is listed for this step.
(8) Adenosine-GDP-cobinamide + alpha-Ribazole => Cobamide coenzyme. Cobamide coenzyme + GMP <=> Adenosine-GDP-cobinamide + alpha-Ribazole (R05223, EC 2.7.8.26). Catalysed by adenosylcobinamide-GDP ribazoletransferase: cobS (BruAb1_0878).

Pimeloyl-ACP biosynthesis, BioC-BioH pathway, malonyl-ACP => pimeloyl-ACP (module M00572, partly present)
(1) Malonyl-[acyl-carrier protein] => Malonyl-[acp] methyl ester. Reaction R09543. No gene is listed for this step.
(2) Malonyl-[acp] methyl ester => 3-Ketoglutaryl-[acp] methyl ester. Malonyl-[acp] methyl ester + Malonyl-[acyl-carrier protein] <=> 3-Ketoglutaryl-[acp] methyl ester + CO2 + Acyl-carrier protein (R10115, EC 2.3.1.179, 2.3.1.41). Catalysed by 3-oxoacyl-[acyl-carrier-protein] synthase I: fabB (BruAb1_2145); 3-oxoacyl-[acyl-carrier-protein] synthase II: fabF (BruAb1_0483), BruAb1_0865, BruAb1_0866.
